One subsystem of AGORA2 Escherichia coli JB1 95, a genome-scale metabolic model of Escherichia coli JB1 95, version 2.01: 9 reactions and 10 genes.

- Fe2+ + Protoporphyrin → 2 H+ + Protoheme in the cytosol. Ferrochelatase, Cytosol, encoded by ECJB195_RS01460.
- Farnesyl diphosphate + H2O + Protoheme → Heme O + Diphosphate in the cytosol. Heme O synthase (EC 2.5.1.-), encoded by ECJB195_RS01700.
- L-Glutamate 1-semialdehyde ⇌ 5-Amino-4-oxopentanoate in the cytosol. glutamate-1-semialdehyde aminotransferase (EC 5.4.3.8), encoded by ECJB195_RS03470.
- 2 5-Amino-4-oxopentanoate → 2 H2O + H+ + Porphobilinogen in the cytosol. Porphobilinogen Synthase (EC 4.2.1.24), encoded by ECJB195_RS06095.
- H2O + 4 Porphobilinogen → Hydroxymethylbilane + 4 Ammonium in the cytosol. Hydroxymethylbilane Synthase (EC 2.5.1.61, 4.3.1.8), encoded by ECJB195_RS02240.
- Hydroxymethylbilane → H2O + Uroporphyrinogen III in the cytosol. Uroporphyrinogen-Iii Synthase (EC 4.2.1.75), encoded by ECJB195_RS02235 or (WP_001275861.1 or ECJB195_RS06250).
- 4 H+ + Uroporphyrinogen III → 4 CO2 + Coproporphyrinogen III in the cytosol. Uroporphyrinogen Decarboxylase (Uroporphyrinogen Iii) (EC 4.1.1.37), encoded by ECJB195_RS09375.
- Coproporphyrinogen III + 2 H+ + O2 → 2 CO2 + 2 H2O + Protoporphyrinogen IX in the cytosol. Coproporphyrinogen Oxidase (O2 Required) (EC 1.3.3.3), encoded by ECJB195_RS19455.
- UroporphyrinogenI + 4 H+ → 4 CO2 + Coproporphyrinogen I in the cytosol. uroporphyrinogen decarboxylase (uroporphyrinogen I) (EC 4.1.1.37), encoded by ECJB195_RS09375.

Genes: ECJB195_RS19455, ECJB195_RS01460, ECJB195_RS03470, ECJB195_RS01700, ECJB195_RS02240, ECJB195_RS06095, ECJB195_RS02235, WP_001275861.1, ECJB195_RS06250, ECJB195_RS09375

Subsystem: Heme synthesis